Histidine metabolism in Streptococcus agalactiae SS1219
Subsystem of AGORA2 Streptococcus agalactiae SS1219, a genome-scale metabolic model of Streptococcus agalactiae SS1219, version 2.01. It holds 12 reactions and 5 genes.

reaction | equation | compartment | EC | gene rule | PMID
ATP phosphoribosyltransferase | ATP + 5-Phospho-alpha-D-ribose 1-diphosphate → Diphosphate + 1-(5-Phosphoribosyl)-ATP | cytosol | 2.4.2.17 | - | -
phosphoribosyl-ATP pyrophosphatase | H2O + 1-(5-Phosphoribosyl)-ATP → H+ + Diphosphate + 1-(5-Phosphoribosyl)-AMP | cytosol | 3.6.1.31 | - | -
phosphoribosyl-AMP cyclohydrolase | H2O + 1-(5-Phosphoribosyl)-AMP → 1-(5-Phosphoribosyl)-5-[(5-phosphoribosylamino)methylideneamino]imidazole-4-carboxamide | cytosol | 3.5.4.19 | - | -
1-(5-phosphoribosyl)-5-[(5-phosphoribosylamino)methylideneamino)imidazole-4-carboxamide isomerase | 1-(5-Phosphoribosyl)-5-[(5-phosphoribosylamino)methylideneamino]imidazole-4-carboxamide ⇌ 5-[(5-phospho-1-deoxyribulos-1-ylamino)methylideneamino]-1-(5-phosphoribosyl)imidazole-4-carboxamide | cytosol | 5.3.1.16 | - | -
Imidazole-glycerol-3-phosphate synthase | L-glutamine + 5-[(5-phospho-1-deoxyribulos-1-ylamino)methylideneamino]-1-(5-phosphoribosyl)imidazole-4-carboxamide → 5-Amino-1-(5-Phospho-D-ribosyl)imidazole-4-carboxamide + D-erythro-1-(Imidazol-4-yl)glycerol 3-phosphate + L-glutamate + H+ | cytosol | 2.4.2.- | - | -
imidazoleglycerol-phosphate dehydratase | D-erythro-1-(Imidazol-4-yl)glycerol 3-phosphate → H2O + 3-(Imidazol-4-yl)-2-oxopropyl phosphate | cytosol | 4.2.1.19 | - | -
Histidinol-phosphate aminotransferase (EC 2.6.1.9) | 2-Oxoglutarate + L-Histidinol phosphate ⇌ L-glutamate + 3-(Imidazol-4-yl)-2-oxopropyl phosphate | cytosol | 2.6.1.9 | - | -
formimidoylglutamase | N-Formimidoyl-L-glutamate + H2O + H+ → Formamide + L-glutamate | cytosol | 3.5.3.8 | GBS1219_RS08970 | -
histidinol-phosphatase | H2O + L-Histidinol phosphate → L-Histidinol + phosphate | cytosol | 3.1.3.15 | 1265684.3.852_11.peg | -
histidinol dehydrogenase | H2O + L-Histidinol + 2 NAD+ → 3 H+ + L-histidine + 2 NADH | cytosol | 1.1.1.23 | - | -
Histidine Decarboxylase | H+ + L-histidine → CO2 + Histamine | cytosol | 4.1.1.22, 4.1.1.28 | WP_000019273.1 or GBS1219_RS03500 | -
N-Formyl-L-aspartate amidohydrolase | H2O + N-Formyl-L-aspartate ⇌ L-aspartate + Formate | cytosol | - | GBS1219_RS05310 | -

Genes: GBS1219_RS08970, WP_000019273.1, GBS1219_RS03500, 1265684.3.852_11.peg, GBS1219_RS05310